Path2Models BMID000000141426: Lysine degradation
Organism: Shewanella denitrificans (strain OS217 / ATCC BAA-1090 / DSM 15013)
9 reactions and 12 genes.
The model assigns no subsystems; reactions are grouped by the KEGG pathway of their KEGG reaction, so a group may be only a fragment of its pathway. Arrows are two-way because the pipeline did not curate directions.

- H2O + crotonoyl-CoA(4-) <-> (S)-3-hydroxybutanoyl-CoA(4-) in the intracellular. (S)-3-Hydroxybutanoyl-CoA hydro-lyase (EC 4.2.1.-, 4.2.1.116, 4.2.1.17, 4.2.1.55), encoded by Sden_0015 or Sden_1530 or MetaCyc_GHKQ_2012_MONOMER or MetaCyc_GHKQ_2323_MONOMER or MetaCyc_GHKQ_3342_MONOMER.
- H(+) + NADH(2-) + acetoacetyl-CoA(4-) <-> (S)-3-hydroxybutanoyl-CoA(4-) + NAD(+) in the intracellular. (S)-3-Hydroxybutanoyl-CoA:NAD+ oxidoreductase (EC 1.1.1.157, 1.1.1.211, 1.1.1.35), encoded by Sden_0015 or Sden_1530.
- H2O + NAD(+) + 4-trimethylammoniobutanal <-> 2 H(+) + NADH(2-) + 4-(trimethylammonio)butanoate in the intracellular. 4-Trimethylammoniobutanal:NAD+ 1-oxidoreductase (EC 1.2.1.3, 1.2.1.47), encoded by Sden_2339.
- H(+) + NADH(2-) + crotonoyl-CoA(4-) <-> butanoyl-CoA + NAD(+) in the intracellular. Butanoyl-CoA:(acceptor) 2,3-oxidoreductase (EC 1.3.1.44, 1.3.8.1, 1.3.99.2), encoded by Sden_1764.
- H(+) + crotonoyl-CoA(4-) + NADPH <-> butanoyl-CoA + NADP(+) in the intracellular. butanoyl-CoA:NADP+ 2,3-oxidoreductase (EC 1.3.1.86), encoded by MetaCyc_GHKQ_2014_MONOMER.
- CoA + acetoacetyl-CoA(4-) <-> 2 acetyl-CoA(4-) in the intracellular. Acetyl-CoA:acetyl-CoA C-acetyltransferase (EC 2.3.1.16, 2.3.1.9), encoded by Sden_1943.
- 2 H(+) + 2-oxoadipate(2-) + Enzyme N6-(lipoyl)lysine <-> CO(2) + [Dihydrolipoyllysine-residue succinyltransferase] S-glutaryldihydrolipoyllysine in the intracellular. 2-Oxoadipate:lipoamde 2-oxidoreductase(decarboxylating and acceptor-succinylating) (EC 1.2.4.2), encoded by Sden_2183.
- dihydrolipoylprotein + glutaryl-CoA(5-) <-> CoA + [Dihydrolipoyllysine-residue succinyltransferase] S-glutaryldihydrolipoyllysine in the intracellular. Glutaryl-CoA:dihydrolipoamide S-succinyltransferase (EC 2.3.1.61), encoded by Sden_2182.
- CO(2) + crotonoyl-CoA(4-) + a reduced electron-transfer flavoprotein <-> Electron-transferring flavoprotein + glutaryl-CoA(5-) in the intracellular. Glutaryl-CoA:(acceptor) 2,3-oxidoreductase (decarboxylating) (EC 1.3.8.6, 1.3.99.7), encoded by Sden_3018.

Genes: Sden_0015, Sden_1530, MetaCyc_GHKQ_2012_MONOMER, MetaCyc_GHKQ_2323_MONOMER, MetaCyc_GHKQ_3342_MONOMER, Sden_1943, Sden_2183, Sden_3018, Sden_2339, Sden_2182, Sden_1764, MetaCyc_GHKQ_2014_MONOMER